One subsystem of akk_GCF_018847155.1 (Zhangjyfree/fast-mic-manuscript), a genome-scale metabolic model of an organism or community that the file does not name: 7 reactions and 2 genes.

- Glucose-1-phosphate <-> D-glucose-6-phosphate in the cytosol. alpha-D-Glucose 1-phosphate 1,6-phosphomutase (EC 5.4.2.2), encoded by NZ_CP072024_1_209.
- Ribose 1-phosphate <-> ribose-5-phosphate in the cytosol. D-Ribose 1,5-phosphomutase (EC 5.4.2.2), encoded by NZ_CP072024_1_209.
- alpha-D-Hexose 1-phosphate <-> alpha-D-Hexose 6-phosphate in the cytosol. alpha-D-Hexose 1-phosphate 1,6-phosphomutase (EC 5.4.2.2), encoded by NZ_CP072024_1_209.
- branching glycogen -> Glycogen in the cytosol. 1,4-alpha-glucan branching enzyme (glycogen -> bglycogen) (EC 2.4.1.18), encoded by NZ_CP072024_1_1930.
- Amylose <-> Glycogen in the cytosol. 1,4-alpha-glucan branching enzyme (EC 2.4.1.18), encoded by NZ_CP072024_1_1930.
- Glucose-1-phosphate <-> beta-D-Glucose 6-phosphate in the cytosol. alpha-D-glucose 1,6-phosphomutase (EC 5.4.2.2), encoded by NZ_CP072024_1_209.
- Ribose 1-phosphate <-> alpha-D-Ribose 5-phosphate in the cytosol. D-Ribose 1,5-phosphomutase (EC 5.4.2.2), encoded by NZ_CP072024_1_209.

Genes: NZ_CP072024_1_209, NZ_CP072024_1_1930

Subsystem: glycogen biosynthesis I (from ADP-D-Glucose)